One subsystem of Path2Models BMID000000142705, a genome-scale metabolic model of Bifidobacterium longum subsp. longum F8: 17 reactions and 5 genes.
The model assigns no subsystems; reactions are grouped by the KEGG pathway of their KEGG reaction, so a group may be only a fragment of its pathway. Arrows are two-way because the pipeline did not curate directions.

reaction | equation | compartment | EC | gene rule | PMID
dihydrofolate:NAD+ oxidoreductase | H(+) + NADH(2-) + folate ⇌ dihydrofolate(2-) + NAD(+) | intracellular | 1.5.1.3 | BIL_03510 | -
5,6,7,8-tetrahydrofolate:NAD+ oxidoreductase | H(+) + NADH(2-) + dihydrofolate(2-) ⇌ (6S)-5,6,7,8-tetrahydrofolate + NAD(+) | intracellular | 1.5.1.3 | BIL_03510 | -
5,6,7,8-tetrahydrofolate:NAD+ oxidoreductase | 2 H(+) + 2 NADH(2-) + folate ⇌ (6S)-5,6,7,8-tetrahydrofolate + 2 NAD(+) | intracellular | 1.5.1.3 | BIL_03510 | -
5,6,7,8-tetrahydrofolate:NADP+ oxidoreductase | H(+) + dihydrofolate(2-) + NADPH ⇌ NADP(+) + (6S)-5,6,7,8-tetrahydrofolate | intracellular | 1.5.1.3 | BIL_03510 | -
dihydrofolate:NADP+ oxidoreductase | H(+) + NADPH + folate ⇌ dihydrofolate(2-) + NADP(+) | intracellular | 1.5.1.3 | BIL_03510 | -
7,8-dihydropteroate:L-glutamate ligase (ADP-forming) | H(+) + dihydrofolate(2-) + ADP + phosphate ⇌ ATP + L-glutamate + 7,8-dihydropteroate | intracellular | 6.3.2.12, 6.3.2.17 | BIL_07180 | -
2-amino-4-hydroxy-6-hydroxymethyl-7,8-dihydropteridine-diphosphate:4-aminobenzoate 2-amino-4-hydroxydihydropteridine-6-methenyltransferase | 2-Amino-4-hydroxy-6-hydroxymethyl-7,8-dihydropteridine diphosphate + 4-aminobenzoate ⇌ diphosphate(3-) + 7,8-dihydropteroate | intracellular | 2.5.1.15 | BIL_03040 | -
2-amino-4-hydroxy-6-hydroxymethyl-7,8-dihydropteridine:4-aminobenzoate 2-amino-4-hydroxydihydropteridine-6-methenyltransferase | H2O + 7,8-dihydropteroate ⇌ 4-aminobenzoate + 2-amino-6-(hydroxymethyl)-7,8-dihydropteridin-4-ol | intracellular | 2.5.1.15 | BIL_03040 | -
ATP:2-amino-4-hydroxy-6-hydroxymethyl-7,8-dihydropteridine 6'-pyrophosphotransferase | H(+) + 2-Amino-4-hydroxy-6-hydroxymethyl-7,8-dihydropteridine diphosphate + AMP ⇌ ATP + 2-amino-6-(hydroxymethyl)-7,8-dihydropteridin-4-ol | intracellular | 2.7.6.3 | BIL_03030 | -
2-amino-4-hydroxy-6-(D-erythro-1,2,3-trihydroxypropyl)-7,8-dihydropteridine glycolaldehyde-lyase | 7,8-dihydroneopterin ⇌ glycolaldehyde + 2-amino-6-(hydroxymethyl)-7,8-dihydropteridin-4-ol | intracellular | 4.1.2.25 | BIL_03030 | -
Tetrahydrofolyl-[Glu](n):L-glutamate gamma-ligase (ADP-forming) | Tetrahydrofolyl-[Glu](n) + ATP + L-glutamate ⇌ Tetrahydrofolyl-[Glu](n) + ADP + phosphate | intracellular | 6.3.2.17 | BIL_07180 | -
Tetrahydrofolate:L-glutamate gamma-ligase (ADP-forming) | ATP + (6S)-5,6,7,8-tetrahydrofolate + L-glutamate ⇌ a tetrahydrofolate-glutamate + ADP + phosphate | intracellular | 6.3.2.17 | BIL_07180 | -
5,6,7,8-tetrahydrofolate:NADP+ oxidoreductase | 2 H(+) + 2 NADPH + folate ⇌ 2 NADP(+) + (6S)-5,6,7,8-tetrahydrofolate | intracellular | 1.5.1.3 | BIL_03510 | -
2-Amino-4-hydroxy-6-(erythro-1,2,3-trihydroxypropyl) dihydropteridine triphosphate hydrolase | H(+) + H2O + 7,8-dihydroneopterin 3'-triphosphate(4-) ⇌ 2,5-Diamino-6-(5'-triphosphoryl-3',4'-trihydroxy-2'-oxopentyl)- amino-4-oxopyrimidine | intracellular | 3.5.4.16 | BIL_03050 | -
2,5-Diaminopyrimidine nucleoside triphosphate mutase | H(+) + triaminopyrimidine triphosphate ⇌ 2,5-Diamino-6-(5'-triphosphoryl-3',4'-trihydroxy-2'-oxopentyl)- amino-4-oxopyrimidine | intracellular | 3.5.4.16 | BIL_03050 | -
GTP 8,9-hydrolase | H(+) + H2O + GTP ⇌ Formamidopyrimidine nucleoside triphosphate | intracellular | 3.5.4.16 | BIL_03050 | -
formamidopyrimidine nucleoside triphosphate amidohydrolase | H2O + Formamidopyrimidine nucleoside triphosphate ⇌ 2 H(+) + formate + triaminopyrimidine triphosphate | intracellular | 3.5.4.16 | BIL_03050 | -

Subsystem: Folate biosynthesis